One subsystem of Path2Models BMID000000142466, a genome-scale metabolic model of Staphylococcus aureus (strain 04-02981): 1 reaction and 6 genes.
The model assigns no subsystems; reactions are grouped by the KEGG pathway of their KEGG reaction, so a group may be only a fragment of its pathway. Arrows are two-way because the pipeline did not curate directions.

1. Acetyl-CoA:carbon-dioxide ligase (ADP-forming), EC 6.4.1.2
   H(+) + malonyl-CoA(5-) + ADP + phosphate <=> acetyl-CoA(4-) + ATP + bicarbonate  (intracellular)
   Genes: SA2981_1485 or SA2981_1486 or SA2981_1564 or SA2981_1565 or SA2981_1658 or SA2981_1659
   KEGG R00742

Genes: SA2981_1485, SA2981_1486, SA2981_1564, SA2981_1565, SA2981_1658, SA2981_1659

Subsystem: Tetracycline biosynthesis